Carbon fixation pathways in prokaryotes in Frateuria aurantia (strain ATCC 33424 / DSM 6220 / NBRC 3245 / NCIMB 13370)
Subsystem of Path2Models BMID000000140422, a genome-scale metabolic model of Frateuria aurantia (strain ATCC 33424 / DSM 6220 / NBRC 3245 / NCIMB 13370). It holds 21 reactions and 43 genes.
The model assigns no subsystems; reactions are grouped by the KEGG pathway of their KEGG reaction, so a group may be only a fragment of its pathway. Arrows are two-way because the pipeline did not curate directions.

1. Succinate:CoA ligase (ADP-forming), EC 6.2.1.4, 6.2.1.5
   ADP + phosphate + succinyl-CoA(5-) <-> CoA + succinate(2-) + ATP  (intracellular)
   Genes: Fraau_2899 or Fraau_2900

2. Succinate:(acceptor) oxidoreductase, EC 1.3.5.1, 1.3.99.1
   H(+) + succinate(2-) + FAD <-> H(+) + FADH2 + fumarate(2-)  (intracellular)
   Genes: Fraau_1643 or Fraau_1644 or Fraau_1645 or Fraau_1646

3. (S)-malate hydro-lyase (fumarate-forming), EC 4.2.1.2
   H2O + fumarate(2-) <-> (S)-malate  (intracellular)
   Genes: Fraau_0567 or Fraau_1681

4. (S)-malate:NAD+ oxidoreductase, EC 1.1.1.299, 1.1.1.37, 1.1.1.38
   H(+) + NADH(2-) + oxaloacetate <-> NAD(+) + (S)-malate  (intracellular)
   Genes: Fraau_1156

5. succinyl-CoA:malate CoA-transferase, EC 2.8.3.-
   succinyl-CoA(5-) + (S)-malate <-> (S)-malyl-CoA + succinate(2-)  (intracellular)
   Genes: Fraau_2899 or Fraau_2900

6. (S)-3-Hydroxybutanoyl-CoA:NAD+ oxidoreductase, EC 1.1.1.157, 1.1.1.211, 1.1.1.35
   H(+) + NADH(2-) + acetoacetyl-CoA(4-) <-> (S)-3-hydroxybutanoyl-CoA(4-) + NAD(+)  (intracellular)
   Genes: Fraau_2020

7. 5-methyltetrahydrofolate:NAD+ oxidoreductase, EC 1.5.1.20
   H(+) + NADH(2-) + (6R)-5,10-methylenetetrahydrofolate <-> 5-methyltetrahydrofolate(2-) + NAD(+)  (intracellular)
   Genes: Fraau_0341

8. isocitrate hydro-lyase (cis-aconitate-forming), EC 4.2.1.3
   H2O + cis-aconitate(3-) <-> isocitrate(3-)  (intracellular)
   Genes: Fraau_2377 or Fraau_2378

9. Isocitrate:NADP+ oxidoreductase (decarboxylating), EC 1.1.1.42
   CO(2) + 2-oxoglutarate + NADPH <-> NADP(+) + isocitrate(3-)  (intracellular)
   Genes: Fraau_0099 or Fraau_2557

10. 5,10-methylenetetrahydrofolate:NADP+ oxidoreductase, EC 1.5.1.5
   (6R)-5,10-methylenetetrahydrofolate + NADP(+) <-> (6R)-5,10-methenyltetrahydrofolate + NADPH  (intracellular)
   Genes: Fraau_1582

11. 5,10-Methenyltetrahydrofolate 5-hydrolase (decyclizing), EC 3.5.4.9, 6.3.4.3
   H2O + (6R)-5,10-methenyltetrahydrofolate <-> H(+) + 10-formyltetrahydrofolate(2-)  (intracellular)
   Genes: Fraau_1582

12. Formate:tetrahydrofolate ligase (ADP-forming), EC 3.5.4.9, 6.3.4.3
   ATP + formate + (6S)-5,6,7,8-tetrahydrofolate <-> 10-formyltetrahydrofolate(2-) + ADP + phosphate  (intracellular)
   Genes: Fraau_0815 or Fraau_0930 or Fraau_2942

13. citrate hydro-lyase (cis-aconitate-forming), EC 4.2.1.3, 4.2.1.4
   H2O + cis-aconitate(3-) <-> citrate  (intracellular)
   Genes: Fraau_2377 or Fraau_2378

14. acetyl-CoA:oxaloacetate C-acetyltransferase [(pro-S)-carboxymethyl-forming, ADP-phosphorylating], EC 2.3.3.8, 4.1.3.6
   CoA + citrate + ATP <-> acetyl-CoA(4-) + oxaloacetate + ADP + phosphate  (intracellular)
   Genes: Fraau_2785

15. Acetyl-CoA:acetyl-CoA C-acetyltransferase, EC 2.3.1.16, 2.3.1.9
   CoA + acetoacetyl-CoA(4-) <-> 2 acetyl-CoA(4-)  (intracellular)
   Genes: Fraau_0834 or Fraau_2225

16. Acetyl-CoA:carbon-dioxide ligase (ADP-forming), EC 6.4.1.2
   H(+) + malonyl-CoA(5-) + ADP + phosphate <-> acetyl-CoA(4-) + ATP + bicarbonate  (intracellular)
   Genes: Fraau_0707 or Fraau_0919 or Fraau_2937 or Fraau_2938

17. pyruvate:ferredoxin 2-oxidoreductase (CoA-acetylating), EC 1.2.7.-, 1.2.7.1
   H(+) + CO(2) + reduced ferredoxin + acetyl-CoA(4-) <-> CoA + oxidized ferredoxin + pyruvate  (intracellular)
   Genes: Fraau_1140 or Fraau_1141 or Fraau_1142 or Fraau_1674 or Fraau_2586 or Fraau_2587 or Fraau_2588 or Fraau_2589 or Fraau_2684 or Fraau_2685 or Fraau_2698

18. 2-oxoglutarate:ferredoxin oxidoreductase (decarboxylating), EC 1.2.7.3
   2 H(+) + CO(2) + 2 reduced ferredoxin + succinyl-CoA(5-) <-> CoA + 2 oxidized ferredoxin + 2-oxoglutarate  (intracellular)
   Genes: Fraau_1674 or Fraau_1675 or Fraau_1676 or Fraau_2586 or Fraau_2684

19. ATP:pyruvate,water phosphotransferase, EC 2.7.9.2
   H2O + pyruvate + ATP <-> 2 H(+) + AMP + phosphoenolpyruvate + phosphate  (intracellular)
   Genes: Fraau_2541 or Fraau_0394

20. phosphate:oxaloacetate carboxy-lyase (adding phosphate;phosphoenolpyruvate-forming), EC 4.1.1.31
   H(+) + oxaloacetate + phosphate <-> CO(2) + H2O + phosphoenolpyruvate  (intracellular)
   Genes: Fraau_0346

21. ATP:acetate phosphotransferase, EC 2.7.2.1, 2.7.2.15
   acetyl phosphate(2-) + ADP <-> acetate + ATP  (intracellular)
   Genes: Fraau_1429

Genes: Fraau_2899, Fraau_2900, Fraau_0567, Fraau_1681, Fraau_2377, Fraau_2378, Fraau_1156, Fraau_2020, Fraau_0834, Fraau_2225, Fraau_1429, Fraau_0099, Fraau_2557, Fraau_0346, Fraau_2541, Fraau_0394, Fraau_0707, Fraau_0919, Fraau_2937, Fraau_2938, Fraau_1643, Fraau_1644, Fraau_1645, Fraau_1646, Fraau_0341, Fraau_1582, Fraau_0815, Fraau_0930, Fraau_2942, Fraau_1140, Fraau_1141, Fraau_1142, Fraau_1674, Fraau_2586, Fraau_2587, Fraau_2588, Fraau_2589, Fraau_2684, Fraau_2685, Fraau_2698, Fraau_2785, Fraau_1675, Fraau_1676